One subsystem of Gut microbiome atlas model msp_0027, a genome-scale metabolic model of Parabacteroides merdae (metagenomic species pangenome msp_0027): 16 reactions.
The model file names no subsystems; reactions are grouped by the subsystem or pathway that their identifiers have in BiGG, VMH, KEGG or MetaCyc, so a group may be only a fragment of its pathway.

1. (R)-Mevalonate:NAD+ oxidoreductase (CoA-acetylating), EC 1.1.1.88
   2 NAD + CoA + Mevalonic acid <-> 2 NADH + 2 H+ + HMG-CoA  (cytosol)

2. ATP:(R)-5-phosphomevalonate phosphotransferase, EC 2.7.4.2
   ATP + 5-phosphomevalonate <-> ADP + 5-diphosphomevalonate  (cytosol)

3. ATP:(R)-5-diphosphomevalonate carboxy-lyase (dehydrating), EC 4.1.1.33
   ATP + 5-diphosphomevalonate -> ADP + Phosphate + CO2 + Isopentenyldiphosphate  (cytosol)

4. Isopentenyl-diphosphate delta3-delta2-isomerase, EC 5.3.3.2
   Isopentenyldiphosphate <-> DMAPP  (cytosol)

5. Dimethylallyl-diphosphate:isopentenyl-diphosphate, EC 2.5.1.1, 2.5.1.10, 2.5.1.29
   Isopentenyldiphosphate + DMAPP -> PPi + Geranyldiphosphate  (cytosol)

6. Geranyl-diphosphate:isopentenyl-diphosphate geranyltrans-transferase, EC 2.5.1.1, 2.5.1.10, 2.5.1.29
   Isopentenyldiphosphate + Geranyldiphosphate -> PPi + Farnesyldiphosphate  (cytosol)

7. trans,trans-Farnesyl-diphosphate:isopentenyl-diphosphate, EC 2.5.1.29
   Isopentenyldiphosphate + Farnesyldiphosphate -> PPi + Geranylgeranyl diphosphate  (cytosol)

8. decaprenyl synthase, EC 2.5.1.91
   7 Isopentenyldiphosphate + Farnesyldiphosphate -> 7 PPi + all trans Decaprenyl diphosphate  (cytosol)

9. di-trans,poly-cis-Decaprenyl-diphosphate:isopentenyl-diphosphate, EC 2.5.1.31
   7 Isopentenyldiphosphate + trans,trans,cis-Geranylgeranyl diphosphate -> 7 PPi + Bactoprenyl diphosphate  (cytosol)

10. CTP: 2-C-Methyl-D-erythritol 4-phosphate cytidylyltransferase, EC 2.7.7.60
   CTP + 2-C-methyl-D-erythritol4-phosphate <-> PPi + 4--cytidine5-diphospho-2-C-methyl-D-erythritol  (cytosol)

11. ATP: 4-(Cytidine 5'-diphospho)-2-C-methyl-D-erythritol, EC 2.7.1.148
   ATP + 4--cytidine5-diphospho-2-C-methyl-D-erythritol <-> ADP + 2-phospho-4--cytidine5-diphospho-2-C-methyl-D-erythritol  (cytosol)

12. 2-Phospho-4-(cytidine 5'-diphospho)-2-C-methyl-D-erythritol, EC 4.6.1.12
   CMP + 2-C-methyl-D-erythritol2-4-cyclodiphosphate -> 2-phospho-4--cytidine5-diphospho-2-C-methyl-D-erythritol  (cytosol)

13. 1-Deoxy-D-xylulose-5-phosphate isomeroreductase, EC 1.1.1.267
   NADP + 2-C-methyl-D-erythritol4-phosphate <-> NADPH + H+ + 1-deoxy-D-xylulose5-phosphate  (cytosol)

14. (E)-4-hydroxy-3-methylbut-2-en-1-yl-diphosphate:oxidized ferredoxinoxidoreductase (hydrating), EC 1.17.7.1
   2-C-methyl-D-erythritol2-4-cyclodiphosphate + 2 Reducedferredoxin <-> H2O + 1-Hydroxy-2-methyl-2-butenyl 4-diphosphate + 2 Oxidizedferredoxin  (cytosol)

15. isopentenyl-diphosphate:NAD(P)+ oxidoreductase, EC 1.17.1.2
   NADPH + H+ + 1-Hydroxy-2-methyl-2-butenyl 4-diphosphate -> H2O + NADP + Isopentenyldiphosphate  (cytosol)

16. 1-hydroxy-2-methyl-2-(E)-butenyl 4-diphosphate reductase (dmpp), EC 1.17.1.2
   NADH + H+ + 1-Hydroxy-2-methyl-2-butenyl 4-diphosphate -> H2O + NAD + DMAPP  (cytosol)

Subsystem: Terpenoid backbone biosynthesis